CR_GAPFILLED (AmDeep/Metabolic-Modelling-Project): oxygenic photosynthesis
Organism: an organism or community that the file does not name
5 reactions.
The model file names no subsystems; reactions are grouped by the subsystem or pathway that their identifiers have in BiGG, VMH, KEGG or MetaCyc, so a group may be only a fragment of its pathway.

- NADP + H+ + 2 Reduced-ferredoxins -> NADPH + 2 Oxidized-ferredoxins in the cytosol. TPNH-ferredoxin reductase (EC 1.18.1.2), no gene assigned. Rhea 20126; MetaNetX MNXR114955.
- NADP + H+ + 2 Reduced-ferredoxins -> NADPH + 2 Oxidized-ferredoxins in the d0. TPNH-ferredoxin reductase_d0 (EC 1.18.1.2), no gene assigned. Rhea 20126; MetaNetX MNXR114955.
- 2 Oxidized-Plastocyanins + (all-E)-2,3-dimethyl-5-(3,7,11,15,19,23,27,31,35-nonamethyl-2,6,10,14,18,22,26,30,34-hexatricontanonaenyl)-1,4-benzenediol -> 2 H+ + (all-E)-2,3-dimethyl-5-(3,7,11,15,19,23,27,31,35-nonamethyl-2,6,10,14,18,22,26,30,34-hexatricontanonaenyl)-2,5-cyclohexadiene-1-4-dione + 2 Plastocyanin-Reduced in the cytosol. plastoquinol-plastocyanin reductase (EC 1.10.9.1, 1.10.99.1), no gene assigned.
- 2 Oxidized-Plastocyanins + (all-E)-2,3-dimethyl-5-(3,7,11,15,19,23,27,31,35-nonamethyl-2,6,10,14,18,22,26,30,34-hexatricontanonaenyl)-1,4-benzenediol -> 2 H+ + (all-E)-2,3-dimethyl-5-(3,7,11,15,19,23,27,31,35-nonamethyl-2,6,10,14,18,22,26,30,34-hexatricontanonaenyl)-2,5-cyclohexadiene-1-4-dione + 2 Plastocyanin-Reduced in the d0. plastoquinol-plastocyanin reductase_d0 (EC 1.10.9.1, 1.10.99.1), no gene assigned.
- 2 H2O + 4 hn + 2 (all-E)-2,3-dimethyl-5-(3,7,11,15,19,23,27,31,35-nonamethyl-2,6,10,14,18,22,26,30,34-hexatricontanonaenyl)-2,5-cyclohexadiene-1-4-dione -> O2 + 2 (all-E)-2,3-dimethyl-5-(3,7,11,15,19,23,27,31,35-nonamethyl-2,6,10,14,18,22,26,30,34-hexatricontanonaenyl)-1,4-benzenediol in the d0. H2O:plastoquinone reductase (light-dependent) (EC 1.10.3.9), no gene assigned.